Galactose metabolism in Saccharomyces cerevisiae S288C
Subsystem of The Consensus Genome-Scale Metabolic Model of Yeast (hongzhonglu/digital_cell_course), a genome-scale metabolic model of Saccharomyces cerevisiae S288C. It holds 7 reactions and 4 genes.

reaction | equation | compartment | EC | gene rule | PMID
UTP-glucose-1-phosphate uridylyltransferase | D-glucose 1-phosphate + H+ + UTP <-> diphosphate + UDP-D-glucose | cytoplasm | 2.7.7.9 | YHL012W or UGP1 | 7588797
UDPglucose 4-epimerase | UDP-D-glucose <-> UDP-D-galactose | cytoplasm | 5.1.3.2, 5.1.3.3 | GAL10 | -
ATP:D-tagatose 6-phosphotransferase | ATP + D-tagatose -> ADP + H+ + D-tagatofuranose 6-phosphate | cytoplasm | 2.7.1.101 | - | -
D-tagatose 6-phosphate 4-epimerase | D-tagatofuranose 6-phosphate <-> D-fructose 6-phosphate | cytoplasm | - | - | -
a-galactosidase (stachyose) | H2O + stachyose -> D-galactose + raffinose | cytoplasm | 3.2.1.22 | - | -
galactokinase | ATP + D-galactose -> ADP + alpha-D-galactose 1-phosphate + H+ | cytoplasm | 2.7.1.6 | GAL1 | -
stachyose synthase | sucrose + stachyose -> 2 raffinose | cytoplasm | 2.4.1.- | - | -

Genes: GAL1, GAL10, YHL012W, UGP1